434924.5 (emmamglass/PATHGENN): Valine, leucine and isoleucine degradation
Organism: Coxiella burnetii CbuK_Q154
18 reactions and 12 genes.
The model file names no subsystems; reactions are grouped by the subsystem or pathway that their identifiers have in BiGG, VMH, KEGG or MetaCyc, so a group may be only a fragment of its pathway.
The model names genes by KEGG entries, such as cbc:CbuK_1262. These are probably homologs, not this organism's own genes.

1. (2S,3S)-3-hydroxy-2-methylbutanoyl-CoA:NAD+ oxidoreductase (rxn35545_c), EC 1.1.1.178, 1.1.1.35
   2-methyl-3-hydroxy-butyryl-CoA + NAD <=> 2-Methylacetoacetyl-CoA + NADH + H+  (cytosol)
   Genes: cbc:CbuK_1262 or bsj:UP17_03735

2. (S)-3-Hydroxyisobutyryl-CoA hydro-lyase (rxn02949_c), EC 4.2.1.17
   Methacrylyl-CoA + H2O <=> (S)-3-Hydroxyisobutyryl-CoA  (cytosol)
   Genes: cbc:CbuK_1262 or tmc:LMI_2021

3. 3-Hydroxy-2-methylpropanoate:NAD+ oxidoreductase (rxn35544_c), EC 1.1.1.31, 1.1.1.35
   (2R)-3-hydroxy-2-methylpropanoate + NAD <=> (2S)-2-methyl-3-oxopropanoate + NADH + H+  (cytosol)
   Genes: cbc:CbuK_1262 or cbu:CBU_0926

4. Methylmalonate-Semialdehyde Dehydrogenase (Acylating) (rxn35548_c), EC 1.2.1.27
   NAD + CoA + (2S)-2-methyl-3-oxopropanoate <=> NADH + CO2 + Propionyl-CoA  (cytosol)
   Genes: cbc:CbuK_0910

5. Unsaturated Acyl-Coa Hydratase (rxn37861_c), EC 4.2.1.17
   2-methyl-3-hydroxy-butyryl-CoA <=> Tiglyl-CoA + H2O  (cytosol)
   Genes: cbc:CbuK_1262 or tmc:LMI_2021

6. Valine Transaminase (rxn38055_c), EC 2.6.1.42, 2.6.1.6
   L-Valine + 2-Oxoglutarate <=> L-Glutamate + 3-Methyl-2-oxobutanoate  (cytosol)
   Genes: cbc:CbuK_1649

7. Isoleucine Transaminase (rxn38053_c), EC 2.6.1.42
   L-Isoleucine + 2-Oxoglutarate <=> 3MOP + L-Glutamate  (cytosol)
   Genes: cbc:CbuK_1649

8. BRANCHED-CHAINAMINOTRANSFERLEU-RXN (rxn38054_c), EC 2.6.1.42, 2.6.1.6, 2.6.1.67
   L-Leucine + 2-Oxoglutarate <=> 4MOP + L-Glutamate  (cytosol)
   Genes: cbc:CbuK_1649

9. L-leucine:NAD+ oxidoreductase(deaminating) (rxn00804_c), EC 1.4.1.9
   L-Leucine + H2O + NAD <=> 4MOP + NADH + NH3 + H+  (cytosol)
   Genes: cbu:CBU_0641

10. 3-methyl-2-oxobutanoate dehydrogenase, 4-Methyl-2-oxopentanoate transforming (rxn35554_c), EC 1.2.4.4
   TPP + H+ + 4MOP <=> 3-Methyl-1-hydroxybutyl-TPP + CO2  (cytosol)
   Genes: sta:STHERM_c19760

11. 3-methyl-2-oxobutanoate dehydrogenase, 3-Methyl-2-oxopentanoate transforming (rxn35553_c), EC 1.2.4.4
   TPP + H+ + 3MOP <=> 2-Methyl-1-hydroxybutyl-TPP + CO2  (cytosol)
   Genes: sta:STHERM_c19760

12. L-Valine:NAD+ oxidoreductase(deaminating) (rxn01045_c), EC 1.4.1.-, 1.4.1.23, 1.4.1.9
   H2O + NAD + L-Valine <=> NADH + NH3 + H+ + 3-Methyl-2-oxobutanoate  (cytosol)
   Genes: cbu:CBU_0641

13. 3-methyl-2-oxobutanoate dehydrogenase (rxn35549_c), EC 1.2.4.4
   TPP + H+ + 3-Methyl-2-oxobutanoate <=> CO2 + 2-Methyl-1-hydroxypropyl-TPP  (cytosol)
   Genes: sta:STHERM_c19760

14. 3-methyl-2-oxobutanoate dehydrogenase, 2-Methyl-1-hydroxypropyl-ThPP transforming (rxn35551_c), EC 1.2.4.4
   2-Methyl-1-hydroxypropyl-TPP + Lipoamide <=> TPP + S-(2-Methylpropionyl)-dihydrolipoamide  (cytosol)
   Genes: sta:STHERM_c19760

15. Methylglutaconyl-Coa Hydratase (rxn32471_c), EC 4.2.1.18
   HMG-CoA <=> H2O + 3-Methylglutaconyl-CoA  (cytosol)
   Genes: cbu:CBU_0976

16. Isovaleryl-Coa Dehydrogenase (rxn27956_c), EC 1.3.8.4, 1.3.99.10, 1.3.99.3
   Isovaleryl-CoA + FAD <=> FADH2 + Dimethylacryloyl-CoA  (cytosol)
   Genes: cbc:CbuK_0866

17. Beta-Methylcrotonyl-Coa Carboxylase (rxn27997_c), EC 6.4.1.4
   H2CO3 + Dimethylacryloyl-CoA + ATP => ADP + Phosphate + H+ + 3-Methylglutaconyl-CoA  (cytosol)
   Genes: cbc:CbuK_0864 or cbu:CBU_0977

18. Enoyl-Coa Hydratase, 3-Hydroxyisovaleryl-Coa Forming (rxn35541_c), EC 4.2.1.17
   H2O + Dimethylacryloyl-CoA <=> 3-Hydroxyisovaleryl-CoA  (cytosol)
   Genes: cbc:CbuK_1262 or tmc:LMI_2021

Genes: cbc:CbuK_0864, cbu:CBU_0977, cbc:CbuK_1262, bsj:UP17_03735, tmc:LMI_2021, cbu:CBU_0926, cbc:CbuK_0910, cbc:CbuK_1649, cbu:CBU_0976, cbu:CBU_0641, sta:STHERM_c19760, cbc:CbuK_0866